One subsystem of Achromobacter xylosoxidans AC5204_G1324 (cristalzucsd/Achromobacter_xylosoxidans), a genome-scale metabolic model of Achromobacter xylosoxidans: 14 reactions and 18 genes.
The model file names no subsystems; reactions are grouped by the subsystem or pathway that their identifiers have in BiGG, VMH, KEGG or MetaCyc, so a group may be only a fragment of its pathway.

- Alpha-D-Ribose 5-phosphate + ATP ⇌ H+ + 5-Phospho-alpha-D-ribose 1-diphosphate + AMP in the cytoplasm. Phosphoribosylpyrophosphate synthetase (EC 2.7.6.1), encoded by fig|222.462.peg.2898.
- ATP + 5-Phospho-alpha-D-ribose 1-diphosphate → 1-(5-Phosphoribosyl)-ATP + Diphosphate in the cytoplasm. ATP phosphoribosyltransferase (EC 2.4.2.17), encoded by fig|222.462.peg.1674 and fig|222.462.peg.7099.
- 1-(5-Phosphoribosyl)-ATP + H2O → 1-(5-Phosphoribosyl)-AMP + H+ + Diphosphate in the cytoplasm. Phosphoribosyl-ATP pyrophosphatase (EC 3.6.1.31), encoded by fig|222.462.peg.1683.
- 1-(5-Phosphoribosyl)-AMP + H2O → 1-(5-Phosphoribosyl)-5-[(5-phosphoribosylamino)methylideneamino]imidazole-4-carboxamide in the cytoplasm. Phosphoribosyl-AMP cyclohydrolase (EC 3.5.4.19), encoded by fig|222.462.peg.1682.
- 1-(5-Phosphoribosyl)-5-[(5-phosphoribosylamino)methylideneamino]imidazole-4-carboxamide ⇌ 5-[(5-phospho-1-deoxyribulos-1-ylamino)methylideneamino]-1-(5-phosphoribosyl)imidazole-4-carboxamide in the cytoplasm. 1-(5-phosphoribosyl)-5-[(5-phosphoribosylamino)methylideneamino)imidazole-4-carboxamide isomerase (EC 5.3.1.16), encoded by fig|222.462.peg.1680.
- L-Glutamine + 5-[(5-phospho-1-deoxyribulos-1-ylamino)methylideneamino]-1-(5-phosphoribosyl)imidazole-4-carboxamide → H+ + 5-Amino-1-(5-Phospho-D-ribosyl)imidazole-4-carboxamide + D-erythro-1-(Imidazol-4-yl)glycerol 3-phosphate + L-Glutamate in the cytoplasm. Imidazole-glycerol-3-phosphate synthase (EC 4.1.3.-, 2.4.2.-), encoded by fig|222.462.peg.1678 and fig|222.462.peg.1681.
- D-erythro-1-(Imidazol-4-yl)glycerol 3-phosphate → 3-(Imidazol-4-yl)-2-oxopropyl phosphate + H2O in the cytoplasm. Imidazoleglycerol-phosphate dehydratase (EC 4.2.1.19), encoded by fig|222.462.peg.1677.
- L-Glutamate + 3-(Imidazol-4-yl)-2-oxopropyl phosphate → 2-Oxoglutarate + L-Histidinol phosphate in the cytoplasm. Histidinol-phosphate transaminase (EC 2.6.1.9), encoded by fig|222.462.peg.1676 or fig|222.462.peg.7107.
- L-Histidinol phosphate + H2O → Phosphate + L-Histidinol in the cytoplasm. Histidinol-phosphatase (EC 3.1.3.15), encoded by fig|222.462.peg.789 or fig|222.462.peg.1993.
- 2 NAD+ + H2O + L-Histidinol → 3 H+ + L-Histidine + 2 NADH in the cytoplasm. Histidinol dehydrogenase (EC 1.1.1.23), encoded by fig|222.462.peg.1675.
- L-Histidine → Ammonium + Urocanate in the cytoplasm. Histidase r (EC 4.3.1.3), encoded by fig|222.462.peg.1538.
- H2O + Urocanate → 4-Imidazolone-5-propanoate in the cytoplasm. Urocanase (EC 4.2.1.49), encoded by fig|222.462.peg.1541.
- H2O + 4-Imidazolone-5-propanoate → N-Formimino-L-glutamate in the cytoplasm. 4 Imidazolone 5 propanoate propionase, encoded by fig|222.462.peg.1537.
- H2O + N-Formimino-L-glutamate → L-Glutamate + Formamide in the cytoplasm. N Formimino L glutamate formiminohydrolase, encoded by fig|222.462.peg.6330.

Genes: fig|222.462.peg.1674, fig|222.462.peg.7099, fig|222.462.peg.1675, fig|222.462.peg.1677, fig|222.462.peg.2898, fig|222.462.peg.1683, fig|222.462.peg.1680, fig|222.462.peg.1682, fig|222.462.peg.1676, fig|222.462.peg.7107, fig|222.462.peg.1678, fig|222.462.peg.1681, fig|222.462.peg.789, fig|222.462.peg.1993, fig|222.462.peg.1538, fig|222.462.peg.1541, fig|222.462.peg.1537, fig|222.462.peg.6330

Subsystem: Histidine metabolism